blankName (QuantitativeBiology/ai-hackathon-humangem): Transport reactions (part 11 of 19)
Organism: Homo sapiens
4157 reactions and 563 genes.

- dCDP [mitochondria] + dTTP [cytosol] → dCDP [cytosol] + dTTP [mitochondria]. MAR07840, encoded by SLC25A19.
- dTTP [cytosol] ⇌ dTTP [mitochondria]. Transport of dTTP into Mitochondria, encoded by SLC25A33. PMID 25320081.
- dTTP [cytosol] + UTP [mitochondria] ⇌ dTTP [mitochondria] + UTP [cytosol]. MAR20160, encoded by SLC25A33. PMID 25320081.
- GTP [cytosol] + UTP [mitochondria] ⇌ GTP [mitochondria] + UTP [cytosol]. MAR20155, encoded by SLC25A33. PMID 25320081.
- GDP [cytosol] + UTP [mitochondria] ⇌ GDP [mitochondria] + UTP [cytosol]. MAR20156, encoded by SLC25A33. PMID 25320081.
- dGTP [cytosol] + UTP [mitochondria] ⇌ dGTP [mitochondria] + UTP [cytosol]. MAR20157, encoded by SLC25A33. PMID 25320081.
- dGDP [cytosol] + UTP [mitochondria] ⇌ dGDP [mitochondria] + UTP [cytosol]. MAR20158, encoded by SLC25A33. PMID 25320081.
- dGDP [cytosol] + dUDP [mitochondria] ⇌ dGDP [mitochondria] + dUDP [cytosol]. MAR07810, encoded by SLC25A19.
- dGDP [mitochondria] + dUTP [cytosol] → dGDP [cytosol] + dUTP [mitochondria]. MAR07829, encoded by SLC25A19.
- ATP [mitochondria] + dGDP [cytosol] → ATP [cytosol] + dGDP [mitochondria]. MAR06333, encoded by SLC25A19. PMID 14598172.
- dGDP [mitochondria] + dTTP [cytosol] → dGDP [cytosol] + dTTP [mitochondria]. MAR07837, encoded by SLC25A19.
- ADP [mitochondria] + dGDP [cytosol] → ADP [cytosol] + dGDP [mitochondria]. MAR06336, encoded by SLC25A19. PMID 14598172.
- dCTP [cytosol] + dGDP [mitochondria] → dCTP [mitochondria] + dGDP [cytosol]. MAR07843, encoded by SLC25A19.
- dGDP [mitochondria] + dGTP [cytosol] → dGDP [cytosol] + dGTP [mitochondria]. MAR07851, encoded by SLC25A19.
- dATP [cytosol] + dGDP [mitochondria] → dATP [mitochondria] + dGDP [cytosol]. MAR07853, encoded by SLC25A19.
- ADP [mitochondria] + dUDP [cytosol] → ADP [cytosol] + dUDP [mitochondria]. MAR06337, encoded by SLC25A19. PMID 14598172.
- dUDP [mitochondria] + dUTP [cytosol] → dUDP [cytosol] + dUTP [mitochondria]. MAR07828, encoded by SLC25A19.
- dUDP [cytosol] ⇌ dUDP [nucleus]. MAR07858, no gene assigned.
- dTTP [cytosol] + dUDP [mitochondria] → dTTP [mitochondria] + dUDP [cytosol]. MAR07835, encoded by SLC25A19.
- dATP [cytosol] + dUDP [mitochondria] → dATP [mitochondria] + dUDP [cytosol]. MAR07839, encoded by SLC25A19.
- dCTP [cytosol] + dUDP [mitochondria] → dCTP [mitochondria] + dUDP [cytosol]. MAR07842, encoded by SLC25A19.
- dGTP [cytosol] + dUDP [mitochondria] → dGTP [mitochondria] + dUDP [cytosol]. MAR07849, encoded by SLC25A19.
- ITP [cytosol] + UTP [mitochondria] ⇌ ITP [mitochondria] + UTP [cytosol]. MAR20159, encoded by SLC25A33. PMID 25320081.
- ITP [cytosol] ⇌ ITP [mitochondria]. MAR07897, no gene assigned.
- dTDP [cytosol] + UTP [mitochondria] ⇌ dTDP [mitochondria] + UTP [cytosol]. MAR20161, encoded by SLC25A33. PMID 25320081.
- dTDP [mitochondria] + dUTP [cytosol] → dTDP [cytosol] + dUTP [mitochondria]. MAR07827, encoded by SLC25A19.
- ATP [mitochondria] + dTDP [cytosol] → ATP [cytosol] + dTDP [mitochondria]. MAR07815, encoded by SLC25A19.
- dTDP [mitochondria] + dTTP [cytosol] → dTDP [cytosol] + dTTP [mitochondria]. MAR07836, encoded by SLC25A19.
- ADP [mitochondria] + dTDP [cytosol] → ADP [cytosol] + dTDP [mitochondria]. MAR07816, encoded by SLC25A19.
- dATP [cytosol] + dTDP [mitochondria] → dATP [mitochondria] + dTDP [cytosol]. MAR07848, encoded by SLC25A19.
- dTDP [cytosol] ⇌ dTDP [nucleus]. MAR07856, no gene assigned.
- dGTP [cytosol] + dTDP [mitochondria] → dGTP [mitochondria] + dTDP [cytosol]. MAR07850, encoded by SLC25A19.
- UDP [cytosol] + UTP [mitochondria] ⇌ UDP [mitochondria] + UTP [cytosol]. MAR20162, encoded by SLC25A33. PMID 25320081.
- UTP [cytosol] ⇌ UTP [mitochondria]. MAR20166, encoded by SLC25A36 or SLC25A33. PMID 25320081.
- dCDP [mitochondria] + dCTP [cytosol] → dCDP [cytosol] + dCTP [mitochondria]. MAR07841, encoded by SLC25A19.
- dCDP [mitochondria] + dGTP [cytosol] → dCDP [cytosol] + dGTP [mitochondria]. MAR07852, encoded by SLC25A19.
- dADP [mitochondria] + dTTP [cytosol] → dADP [cytosol] + dTTP [mitochondria]. MAR07838, encoded by SLC25A19.
- dADP [mitochondria] + dCTP [cytosol] → dADP [cytosol] + dCTP [mitochondria]. MAR07844, encoded by SLC25A19.
- dADP [mitochondria] + dGTP [cytosol] → dADP [cytosol] + dGTP [mitochondria]. MAR07847, encoded by SLC25A19.
- dADP [mitochondria] + dATP [cytosol] → dADP [cytosol] + dATP [mitochondria]. MAR07854, encoded by SLC25A19.
- ATP [mitochondria] + dUTP [cytosol] → ATP [cytosol] + dUTP [mitochondria]. MAR06340, encoded by SLC25A19. PMID 14598172.
- ADP [mitochondria] + dUTP [cytosol] → ADP [cytosol] + dUTP [mitochondria]. MAR06343, encoded by SLC25A19. PMID 14598172.
- UMP [cytosol] ⇌ UMP [lysosome]. MAR07715, no gene assigned.
- UMP [cytosol] → UMP [Golgi apparatus]. MAR00917, no gene assigned.
- UDP-galactose [cytosol] + UMP [Golgi apparatus] ⇌ UDP-galactose [Golgi apparatus] + UMP [cytosol]. MAR00918, encoded by SLC35A3 or SLC35D2 or SLC35B4.
- UDP-xylose [cytosol] + UMP [Golgi apparatus] ⇌ UDP-xylose [Golgi apparatus] + UMP [cytosol]. MAR04125, encoded by SLC35B4.
- UDP-glucuronate [cytosol] + UMP [Golgi apparatus] ⇌ UDP-glucuronate [Golgi apparatus] + UMP [cytosol]. MAR07204, no gene assigned.
- UDP-N-acetyl-D-galactosamine [cytosol] + UMP [Golgi apparatus] ⇌ UDP-N-acetyl-D-galactosamine [Golgi apparatus] + UMP [cytosol]. MAR07433, encoded by SLC35A2.
- UDP-N-acetylglucosamine [cytosol] + UMP [Golgi apparatus] ⇌ UDP-N-acetylglucosamine [Golgi apparatus] + UMP [cytosol]. MAR07434, encoded by SLC35D2.
- UDP-glucose [cytosol] + UMP [Golgi apparatus] ⇌ UDP-glucose [Golgi apparatus] + UMP [cytosol]. MAR08857, encoded by SLC35A3 or SLC35D2 or SLC35B4.
- UDP-xylose [endoplasmic reticulum] + UMP [cytosol] → UDP-xylose [cytosol] + UMP [endoplasmic reticulum]. MAR04126, no gene assigned. PMID 9759482.
- UDP-glucose [cytosol] + UMP [endoplasmic reticulum] ⇌ UDP-glucose [endoplasmic reticulum] + UMP [cytosol]. MAR04879, no gene assigned. PMID 9759482.
- UDP-glucose [cytosol] ⇌ UDP-glucose [endoplasmic reticulum]. MAR04878, no gene assigned. PMID 7050120.
- UDP-glucuronate [cytosol] + UMP [endoplasmic reticulum] ⇌ UDP-glucuronate [endoplasmic reticulum] + UMP [cytosol]. MAR04880, encoded by SLC35D1. PMID 9759482.
- UDP-glucuronate [cytosol] ⇌ UDP-glucuronate [endoplasmic reticulum]. MAR04123, no gene assigned. PMID 16611737, 18307097.
- UDP-N-acetyl-D-galactosamine [cytosol] + UMP [endoplasmic reticulum] ⇌ UDP-N-acetyl-D-galactosamine [endoplasmic reticulum] + UMP [cytosol]. MAR08369, encoded by SLC35D1.
- UMP [cytosol] ⇌ UMP [endoplasmic reticulum]. MAR08859, no gene assigned.
- UDP-N-acetylglucosamine [cytosol] + UMP [endoplasmic reticulum] → UDP-N-acetylglucosamine [endoplasmic reticulum] + UMP [cytosol]. MAR04881, encoded by SLC35D2. PMID 12759756, 17466261, 9759482.
- UDP-galactose [cytosol] + UMP [endoplasmic reticulum] → UDP-galactose [endoplasmic reticulum] + UMP [cytosol]. MAR06385, encoded by SLC35A2. PMID 12759756.
- IMP [extracellular] ⇌ IMP [cytosol]. Transport of IMP, no gene assigned.
- IDP [cytosol] ⇌ IDP [nucleus]. MAR08909, no gene assigned.
- ITP [cytosol] ⇌ ITP [extracellular]. MAR07898, no gene assigned.
- ITP [cytosol] ⇌ ITP [nucleus]. MAR07795, no gene assigned.
- dGMP [cytosol] ⇌ dGMP [lysosome]. MAR08492, no gene assigned.
- dGMP [cytosol] ⇌ dGMP [nucleus]. MAR13085, no gene assigned.
- ATP [mitochondria] + dGTP [cytosol] → ATP [cytosol] + dGTP [mitochondria]. MAR06339, encoded by SLC25A19. PMID 14598172.
- ADP [mitochondria] + dGTP [cytosol] → ADP [cytosol] + dGTP [mitochondria]. MAR06342, encoded by SLC25A19. PMID 14598172.
- dGTP [cytosol] ⇌ dGTP [nucleus]. MAR07862, no gene assigned.
- GMP [cytosol] ⇌ GMP [nucleus]. MAR08894, no gene assigned.
- GMP [cytosol] ⇌ GMP [lysosome]. MAR07727, no gene assigned.
- GMP [cytosol] ⇌ GMP [Golgi apparatus]. MAR07331, no gene assigned.
- GDP-L-fucose [cytosol] + GMP [Golgi apparatus] ⇌ GDP-L-fucose [Golgi apparatus] + GMP [cytosol]. MAR07733, encoded by SLC35C1.
- dCMP [cytosol] ⇌ dCMP [lysosome]. MAR08490, no gene assigned.
- dCMP [extracellular] ⇌ dCMP [cytosol]. Transport of dCMP, no gene assigned.
- dCMP [mitochondria] ⇌ dCMP [cytosol]. DCMPtm, no gene assigned.
- ADP [mitochondria] + dCTP [cytosol] → ADP [cytosol] + dCTP [mitochondria]. MAR07845, encoded by SLC25A19.
- ATP [mitochondria] + dCTP [cytosol] → ATP [cytosol] + dCTP [mitochondria]. MAR07846, encoded by SLC25A19.
- dCTP [cytosol] ⇌ dCTP [nucleus]. MAR07860, no gene assigned.
- malonate [cytosol] + Pi [mitochondria] → malonate [mitochondria] + Pi [cytosol]. MAR04870, encoded by SLC25A10. PMID 14598172, 10585886, 4424886, 4441366, 5099217, 8329439.
- NH3 [cytosol] ⇌ NH3 [mitochondria]. MAR04874, no gene assigned. PMID 3888072.
- H2O [cytosol] ⇌ H2O [mitochondria]. MAR04888, encoded by AQP8. PMID 3888072, 4684694.
- O2 [cytosol] ⇌ O2 [mitochondria]. MAR04898, no gene assigned.
- ATP [cytosol] + Pi [mitochondria] → ATP [mitochondria] + Pi [cytosol]. MAR04905, no gene assigned. PMID 8132483.
- CoA [cytosol] ⇌ CoA [mitochondria]. MAR04914, encoded by SLC25A16 or SLC25A42. PMID 14598172, 19429682.
- CO2 [cytosol] ⇌ CO2 [mitochondria]. MAR04922, no gene assigned. PMID 3888072, 911815.
- urea [cytosol] ⇌ urea [mitochondria]. MAR04951, encoded by AQP9. PMID 10505683, 10747366, 11546670, 12571750, 12856182, 8514890, 9124577.
- thymine [cytosol] → thymine [mitochondria]. MAR04979, no gene assigned. PMID 12838422, 168203, 3728675, 8438778, 12006583, 14747464, 16595656, 17187757, 17279066, 6778226, 7479738, 7419607, 1260500.
- dGMP [mitochondria] → dGMP [cytosol]. MAR04998, no gene assigned.
- dihydrothymine [mitochondria] → dihydrothymine [cytosol]. MAR05014, no gene assigned. PMID 1260500.
- dihydrothymine [cytosol] + Na+ [cytosol] ⇌ Na+ [extracellular] + dihydrothymine [extracellular]. Transport of 5, 6-Dihydrothymine, Sodium Symport (EC 3.1.1.4), no gene assigned.
- dihydrothymine [cytosol] ⇌ dihydrothymine [extracellular]. Transport of 5, 6-Dihydrothymine, Diffusion (EC 3.1.1.4), no gene assigned.
- NH4+ [cytosol] ⇌ NH4+ [mitochondria]. MAR05022, encoded by RHAG or RHBG or RHCG.
- guanosine [mitochondria] → guanosine [cytosol]. MAR05036, encoded by SLC29A1. PMID 12838422, 12006583, 14747464, 16595656, 17187757, 17279066, 7479738.
- guanosine [cytosol] ⇌ guanosine [extracellular]. MAR05037, encoded by SLC29A1 or SLC29A2. PMID 12838422, 12006583, 14747464, 16595656, 17187757, 17279066, 7479738.
- guanosine [extracellular] + Na+ [extracellular] → guanosine [cytosol] + Na+ [cytosol]. MAR05129, encoded by SLC28A2 or SLC28A3. PMID 12856181, 10772724.
- guanosine [cytosol] ⇌ guanosine [lysosome]. MAR07729, encoded by SLC29A3.
- guanosine [extracellular] + H+ [extracellular] ⇌ guanosine [cytosol] + H+ [cytosol]. Guanosine Transport in via Proton Symport Reversible, encoded by SLC28A3.
- guanosine [extracellular] + 2 Na+ [extracellular] → guanosine [cytosol] + 2 Na+ [cytosol]. MAR06360, encoded by SLC28A3. PMID 12856181.
- Pi [cytosol] + H+ [inner mitochondria] → H+ [mitochondria] + Pi [mitochondria]. MAR05043, encoded by SLC25A3. PMID 14598172, 18406340, 2670944, 8132483.
- mitoApo-[ACP] [cytosol] → mitoApo-[ACP] [mitochondria]. MAR05222, no gene assigned.
- mitothioredoxin [cytosol] → mitothioredoxin [mitochondria]. MAR05223, no gene assigned.
- STAR [mitochondria] → STAR [cytosol]. MAR05225, no gene assigned.
- STAR [cytosol] → STAR [lysosome]. MAR05224, no gene assigned.
- apocytochrome-C [cytosol] ⇌ apocytochrome-C [mitochondria]. MAR05227, no gene assigned.
- dTMP [cytosol] ⇌ dTMP [mitochondria]. MAR05304, no gene assigned. PMID 17124168.
- propanoyl-CoA [cytosol] ⇌ propanoyl-CoA [mitochondria]. MAR05361, no gene assigned.
- ADP [cytosol] + ATP [mitochondria] ⇌ ADP [mitochondria] + ATP [cytosol]. ATP:ADP phosphatransferase, encoded by SLC25A5 or SLC25A4 or SLC25A6. PMID 1459, 18406340, 8132483, 14598172.
- ATP [mitochondria] + dATP [cytosol] → ATP [cytosol] + dATP [mitochondria]. MAR06338, encoded by SLC25A19. PMID 14598172.
- ADP [mitochondria] + dATP [cytosol] → ADP [cytosol] + dATP [mitochondria]. MAR06341, encoded by SLC25A19. PMID 14598172.
- 3-carboxy-alpha-chromanol [cytosol] ⇌ 3-carboxy-alpha-chromanol [mitochondria]. MAR06438, no gene assigned.
- gamma-carboxyethyl-hydroxychroman [mitochondria] → gamma-carboxyethyl-hydroxychroman [cytosol]. MAR06454, no gene assigned.
- 5-carboxy-gamma-chromanol [mitochondria] + H+ [mitochondria] → 5-carboxy-gamma-chromanol [cytosol] + H+ [cytosol]. MAR06455, no gene assigned.
- 13-carboxy-gamma-tocopherol [cytosol] → 13-carboxy-gamma-tocopherol [mitochondria]. MAR06469, no gene assigned.
- FAD [mitochondria] + FADH2 [cytosol] ⇌ FAD [cytosol] + FADH2 [mitochondria]. MAR06513, no gene assigned.
- hydrogen-cyanide [cytosol] ⇌ hydrogen-cyanide [mitochondria]. MAR06517, no gene assigned.
- thioredoxin [cytosol] + H+ [inner mitochondria] → H+ [mitochondria] + thioredoxin [mitochondria]. MAR06618, no gene assigned.
- oxidized thioredoxin [cytosol] + H+ [inner mitochondria] → H+ [mitochondria] + oxidized thioredoxin [mitochondria]. MAR06620, no gene assigned.
- 4-hydroxybenzoate [cytosol] ⇌ 4-hydroxybenzoate [mitochondria]. MAR06890, no gene assigned.
- all-trans-decaprenyl-diphosphate [cytosol] ⇌ all-trans-decaprenyl-diphosphate [mitochondria]. MAR06902, no gene assigned.
- H+ [cytosol] → H+ [mitochondria]. MAR07638, encoded by SLC25A14 or UCP1 or SLC25A27 or UCP3 or UCP2.
- glyoxalate [cytosol] ⇌ glyoxalate [mitochondria]. MAR07708, no gene assigned.
- succinyl-CoA [cytosol] + H+ [inner mitochondria] → H+ [mitochondria] + succinyl-CoA [mitochondria]. MAR07757, encoded by DBI.
- SAH [cytosol] + SAM [mitochondria] ⇌ SAH [mitochondria] + SAM [cytosol]. MAR07769, encoded by SLC25A26. PMID 14674884.
- ATP [mitochondria] + dTTP [cytosol] → ATP [cytosol] + dTTP [mitochondria]. MAR07833, encoded by SLC25A19.
- ADP [mitochondria] + dTTP [cytosol] → ADP [cytosol] + dTTP [mitochondria]. MAR07834, encoded by SLC25A19.
- dITP [cytosol] ⇌ dITP [mitochondria]. MAR07899, no gene assigned.
- 10-formyl-THF-glu(5) [mitochondria] → 10-formyl-THF-glu(5) [cytosol]. MAR07914, no gene assigned.
- 10-formyl-THF-glu(5) [cytosol] → 10-formyl-THF-glu(5) [lysosome]. MAR07915, no gene assigned.
- 10-formyl-THF-glu(6) [mitochondria] → 10-formyl-THF-glu(6) [cytosol]. MAR07917, no gene assigned.
- 10-formyl-THF-glu(6) [cytosol] → 10-formyl-THF-glu(6) [lysosome]. MAR07918, no gene assigned.
- 10-formyl-THF-glu(7) [mitochondria] → 10-formyl-THF-glu(7) [cytosol]. MAR07923, no gene assigned.
- 10-formyl-THF-glu(7) [cytosol] → 10-formyl-THF-glu(7) [lysosome]. MAR07924, no gene assigned.
- vitamin D2 [cytosol] ⇌ vitamin D2 [mitochondria]. MAR07995, no gene assigned.
- 25-hydroxyvitamin D2 [cytosol] ⇌ 25-hydroxyvitamin D2 [mitochondria]. MAR07998, no gene assigned.
- (24R)-24,25-dihydroxycalciol [mitochondria] → (24R)-24,25-dihydroxycalciol [cytosol]. MAR08000, no gene assigned.
- (24R)-24,25-dihydroxycalciol [cytosol] → (24R)-24,25-dihydroxycalciol [extracellular]. MAR08007, no gene assigned.
- 24R,25-dihyoxyvitamin D2 [mitochondria] → 24R,25-dihyoxyvitamin D2 [cytosol]. MAR08001, no gene assigned.
- 24R,25-dihyoxyvitamin D2 [cytosol] → 24R,25-dihyoxyvitamin D2 [extracellular]. MAR08002, no gene assigned.
- calcidiol [cytosol] ⇌ calcidiol [mitochondria]. MAR08009, no gene assigned.
- L-3-amino-isobutanoate [mitochondria] → L-3-amino-isobutanoate [cytosol]. MAR08089, encoded by ABAT.
- L-3-amino-isobutanoate [cytosol] → L-3-amino-isobutanoate [extracellular]. MAR08090, no gene assigned.
- L-3-amino-isobutanoate [extracellular] + 2 Na+ [extracellular] ⇌ L-3-amino-isobutanoate [cytosol] + 2 Na+ [cytosol]. 3-Amino-Isobutyrate Transport, Sodium Symport, no gene assigned. PMID 21501141, 15058382, 18195088.
- H+ [extracellular] + L-3-amino-isobutanoate [extracellular] ⇌ H+ [cytosol] + L-3-amino-isobutanoate [cytosol]. 3-Amino-Isobutyrate Transport, Proton Symport, no gene assigned. PMID 21501141, 15058382, 18195088.
- pentaglutamyl-folate(THF) [mitochondria] → pentaglutamyl-folate(THF) [cytosol]. MAR08120, no gene assigned.
- pentaglutamyl-folate(THF) [cytosol] → pentaglutamyl-folate(THF) [lysosome]. MAR08119, no gene assigned.
- hexaglutamyl-folate(DHF) [mitochondria] → hexaglutamyl-folate(DHF) [cytosol]. MAR08122, no gene assigned.
- hexaglutamyl-folate(DHF) [cytosol] → hexaglutamyl-folate(DHF) [lysosome]. MAR08121, no gene assigned.
- hexaglutamyl-folate(THF) [mitochondria] → hexaglutamyl-folate(THF) [cytosol]. MAR08124, no gene assigned.
- hexaglutamyl-folate(THF) [cytosol] → hexaglutamyl-folate(THF) [lysosome]. MAR08123, no gene assigned.
- heptaglutamyl-folate(DHF) [mitochondria] → heptaglutamyl-folate(DHF) [cytosol]. MAR08126, no gene assigned.
- heptaglutamyl-folate(DHF) [cytosol] → heptaglutamyl-folate(DHF) [lysosome]. MAR08125, no gene assigned.
- heptaglutamyl-folate(THF) [mitochondria] → heptaglutamyl-folate(THF) [cytosol]. MAR08128, no gene assigned.
- heptaglutamyl-folate(THF) [cytosol] → heptaglutamyl-folate(THF) [lysosome]. MAR08127, no gene assigned.
- acetaldehyde [cytosol] ⇌ acetaldehyde [mitochondria]. MAR08356, no gene assigned.
- O2- [cytosol] ⇌ O2- [mitochondria]. MAR08411, no gene assigned.
- lactaldehyde [cytosol] ⇌ lactaldehyde [mitochondria]. MAR08505, no gene assigned.
- (R)-S-lactoylglutathione [cytosol] ⇌ (R)-S-lactoylglutathione [mitochondria]. MAR08510, no gene assigned.
- indole-3-acetaldehyde [cytosol] ⇌ indole-3-acetaldehyde [mitochondria]. MAR08562, no gene assigned.
- cob(II)alamin [cytosol] → cob(II)alamin [mitochondria]. MAR08614, encoded by MMAA.
- N-acetyl-L-aspartate [mitochondria] → N-acetyl-L-aspartate [cytosol]. MAR08627, no gene assigned.
- 3 Na+ [cytosol] + N-acetyl-L-aspartate [cytosol] ⇌ 3 Na+ [extracellular] + N-acetyl-L-aspartate [extracellular]. Transport of N-Acetyl-L-Aspartate, no gene assigned. PMID 15836629.
- calcitroic acid [mitochondria] → calcitroic acid [cytosol]. MAR08655, no gene assigned.
- calcitroic acid [cytosol] → calcitroic acid [extracellular]. MAR08656, no gene assigned.
- corticosterone [cytosol] ⇌ corticosterone [mitochondria]. MAR08680, no gene assigned.
- hydroxypyruvate [cytosol] ⇌ hydroxypyruvate [mitochondria]. MAR08776, no gene assigned.
- imidazole-4-acetaldehyde [cytosol] ⇌ imidazole-4-acetaldehyde [mitochondria]. MAR08785, no gene assigned.
- thiocyanate [mitochondria] → thiocyanate [cytosol]. MAR08848, no gene assigned.
- thiocyanate [cytosol] ⇌ thiocyanate [extracellular]. MAR06514, no gene assigned.
- itaconate [cytosol] ⇌ itaconate [mitochondria]. MAR09174, no gene assigned.
- agmatine [cytosol] ⇌ agmatine [mitochondria]. MAR09194, no gene assigned.
- glycolate [mitochondria] ⇌ glycolate [cytosol]. MAR09675, no gene assigned.
- glycolate [cytosol] → glycolate [peroxisome]. MAR07705, no gene assigned.
- glycolate [cytosol] ⇌ glycolate [extracellular]. Diffusion of Glycolate, no gene assigned.
- indoleacetate [mitochondria] ⇌ indoleacetate [cytosol]. MAR09676, no gene assigned.
- indoleacetate [cytosol] ⇌ indoleacetate [extracellular]. Transport of Indole-3-Acetate, no gene assigned.
- L-1-pyrroline-3-hydroxy-5-carboxylate [mitochondria] ⇌ L-1-pyrroline-3-hydroxy-5-carboxylate [cytosol]. MAR09677, no gene assigned.
- GSH [cytosol] → GSH [peroxisome]. MAR09014, no gene assigned.
- GO3P [peroxisome] → GO3P [cytosol]. MAR00707, no gene assigned. PMID 11275267.
- 20-COOH-LTB4 [cytosol] ⇌ 20-COOH-LTB4 [peroxisome]. MAR01135, no gene assigned.
- 5-oxo-6-trans-LTB4 [cytosol] ⇌ 5-oxo-6-trans-LTB4 [peroxisome]. MAR01144, no gene assigned.
- 3-oxo-10(R)-hydroxy-octadeca-(6E,8E,12Z)-trienoate [cytosol] ⇌ 3-oxo-10(R)-hydroxy-octadeca-(6E,8E,12Z)-trienoate [peroxisome]. MAR01172, no gene assigned.
- 5-oxo-(6E)-12-epi-LTB4 [cytosol] ⇌ 5-oxo-(6E)-12-epi-LTB4 [peroxisome]. MAR01188, no gene assigned.
- 3-oxo-10(S)-hydroxy-octadeca-(6E,8E,12Z)-trienoate [cytosol] ⇌ 3-oxo-10(S)-hydroxy-octadeca-(6E,8E,12Z)-trienoate [peroxisome]. MAR01214, no gene assigned.
- 20-COOH-10,11-dihydro-LTB4 [cytosol] ⇌ 20-COOH-10,11-dihydro-LTB4 [peroxisome]. MAR01242, no gene assigned.
- 10,11-dihydro-LTB4-CoA [cytosol] → 10,11-dihydro-LTB4-CoA [peroxisome]. MAR01268, no gene assigned.
- 10,11-dihydro-12-epi-LTB4 [cytosol] ⇌ 10,11-dihydro-12-epi-LTB4 [peroxisome]. MAR01283, no gene assigned.
- (R)-mevalonate [cytosol] ⇌ (R)-mevalonate [peroxisome]. MAR01443, encoded by SLC16A1. PMID 17180682.
- estrone-2,3-quinone [cytosol] ⇌ estrone-2,3-quinone [peroxisome]. MAR02067, no gene assigned.
- estrone-3,4-quinone [cytosol] ⇌ estrone-3,4-quinone [peroxisome]. MAR02082, no gene assigned.
- 17beta-estradiol-3,4-quinone [cytosol] ⇌ 17beta-estradiol-3,4-quinone [peroxisome]. MAR02093, no gene assigned.
- 17beta-estradiol-2,3-quinone [cytosol] ⇌ 17beta-estradiol-2,3-quinone [peroxisome]. MAR02104, no gene assigned.
- (6Z,9Z,12Z,15Z,18Z)-tetracosapentaenoyl-CoA [cytosol] ⇌ (6Z,9Z,12Z,15Z,18Z)-tetracosapentaenoyl-CoA [peroxisome]. MAR02407, encoded by ABCD1.
- (6Z,9Z,12Z,15Z,18Z,21Z)-tetracosahexaenoyl-CoA [cytosol] ⇌ (6Z,9Z,12Z,15Z,18Z,21Z)-tetracosahexaenoyl-CoA [peroxisome]. MAR02509, encoded by ABCD1.
- 5-oxo-EPE [cytosol] ⇌ 5-oxo-EPE [peroxisome]. MAR02547, no gene assigned.
- ATP [cytosol] + H2O [cytosol] + propanoyl-CoA [cytosol] → ADP [cytosol] + H+ [cytosol] + Pi [cytosol] + propanoyl-CoA [peroxisome]. MAR03008, encoded by IDH3G or PDZD4 or ABCD1 or SLC6A8 or PNCK or SRPK3 or BCAP31. PMID 18619829.
- propanoyl-CoA [cytosol] ⇌ propanoyl-CoA [peroxisome]. MAR05362, no gene assigned.
- (13Z)-eicosenoyl-CoA [cytosol] + ATP [cytosol] + H2O [cytosol] → (13Z)-eicosenoyl-CoA [peroxisome] + ADP [cytosol] + H+ [cytosol] + Pi [cytosol]. MAR03017, encoded by IDH3G or PDZD4 or ABCD1 or SLC6A8 or PNCK or SRPK3 or BCAP31. PMID 18619829.
- tricosanoyl-CoA [cytosol] ⇌ tricosanoyl-CoA [peroxisome]. MAR03018, encoded by ABCD1.
- (15Z)-tetracosenoyl-CoA [cytosol] → (15Z)-tetracosenoyl-CoA [peroxisome]. MAR03020, encoded by ABCD1.
- 12,15,18,21-tetracosatetraenoyl-CoA [cytosol] ⇌ 12,15,18,21-tetracosatetraenoyl-CoA [peroxisome]. MAR03021, encoded by ABCD1.
- hexacosanoyl-CoA [cytosol] ⇌ hexacosanoyl-CoA [peroxisome]. MAR03022, encoded by ABCD1. PMID 18757502.
- hexacosenoyl-CoA [cytosol] → hexacosenoyl-CoA [peroxisome]. MAR03023, encoded by ABCD1.
- (9Z,12Z,15Z,18Z,21Z)-tetracosapentaenoyl-CoA [cytosol] ⇌ (9Z,12Z,15Z,18Z,21Z)-tetracosapentaenoyl-CoA [peroxisome]. MAR03024, encoded by ABCD1.
- (9Z,12Z,15Z,18Z)-tetracosatetraenoyl-CoA [cytosol] ⇌ (9Z,12Z,15Z,18Z)-tetracosatetraenoyl-CoA [peroxisome]. MAR03025, encoded by ABCD1.
- ADP [cytosol] + AMP [peroxisome] ⇌ ADP [peroxisome] + AMP [cytosol]. MAR03473, encoded by SLC25A17. PMID 12445829, 16756494, 22185573.
- H2O2 [cytosol] ⇌ H2O2 [peroxisome]. MAR03947, no gene assigned.
- hydroxypyruvate [cytosol] ⇌ hydroxypyruvate [peroxisome]. MAR04469, no gene assigned.
- H2O [cytosol] ⇌ H2O [peroxisome]. MAR04890, no gene assigned. PMID 3888072, 4684694.
- O2 [cytosol] ⇌ O2 [peroxisome]. MAR04900, no gene assigned.
- ADP [cytosol] + ATP [peroxisome] ⇌ ADP [peroxisome] + ATP [cytosol]. ATP:ADP phosphatransferase, encoded by NME3 or NME4 or NME7 or AK9 or NME6 or NME1 or NME2. PMID 1459, 18406340, 8132483, 14598172.
- CO2 [cytosol] ⇌ CO2 [peroxisome]. MAR04924, no gene assigned. PMID 3888072, 911815.
- formyl-CoA [cytosol] ⇌ formyl-CoA [peroxisome]. MAR04945, no gene assigned. PMID 11300510, 16171773, 18288723, 3768436, 911815.
- H+ [cytosol] + Pi [cytosol] ⇌ H+ [peroxisome] + Pi [peroxisome]. MAR05344, no gene assigned. PMID 8691743.
- PPi [cytosol] ⇌ PPi [peroxisome]. MAR05346, no gene assigned. PMID 3031070, 6253473.
- Na+ [cytosol] ⇌ Na+ [peroxisome]. MAR05453, no gene assigned.
- spermidine [cytosol] ⇌ spermidine [peroxisome]. MAR06937, no gene assigned.
- acylglycerone-phosphate [cytosol] ⇌ acylglycerone-phosphate [peroxisome]. MAR07590, no gene assigned.
- alkyl-glycerone-3-phosphate [cytosol] ⇌ alkyl-glycerone-3-phosphate [peroxisome]. MAR07596, no gene assigned.
- glyoxalate [cytosol] ⇌ glyoxalate [peroxisome]. MAR07707, no gene assigned.
- NADP+ [peroxisome] → NADP+ [cytosol]. MAR07777, no gene assigned.
- NADPH [cytosol] → NADPH [peroxisome]. MAR07779, no gene assigned.
- 1-piperideine-6-carboxylate [cytosol] ⇌ 1-piperideine-6-carboxylate [peroxisome]. MAR08020, no gene assigned.
- acetaldehyde [cytosol] ⇌ acetaldehyde [peroxisome]. MAR08359, no gene assigned.
- O2- [cytosol] ⇌ O2- [peroxisome]. MAR08414, no gene assigned.
- ethanol [cytosol] ⇌ ethanol [peroxisome]. MAR08756, no gene assigned.
- urate [peroxisome] → urate [cytosol]. MAR08860, no gene assigned.
- NH3 [cytosol] ⇌ NH3 [peroxisome]. MAR08926, no gene assigned.
- D-arginine [cytosol] ⇌ D-arginine [peroxisome]. MAR09181, no gene assigned.
- OAA [peroxisome] ⇌ OAA [cytosol]. MAR09680, no gene assigned.
- H+ [cytosol] + OAA [cytosol] ⇌ H+ [extracellular] + OAA [extracellular]. Transport of Oxaloacetate, Proton Symport, no gene assigned. PMID 10722937.
- NADPH [cytosol] → NADPH [nucleus]. MAR09017, no gene assigned.
- acetyl-CoA [cytosol] ⇌ acetyl-CoA [nucleus]. MAR01090, no gene assigned.
- H+ [cytosol] ⇌ H+ [nucleus]. MAR01095, no gene assigned.
- deamido-NAD [cytosol] ⇌ deamido-NAD [nucleus]. MAR04274, no gene assigned.
- NH3 [cytosol] ⇌ NH3 [nucleus]. MAR04277, no gene assigned.
- CMP-N-acetylneuraminate [cytosol] ⇌ CMP-N-acetylneuraminate [nucleus]. MAR04535, encoded by SLC35A1.
- 4alpha-hydroxytetrahydrobiopterin [cytosol] ⇌ 4alpha-hydroxytetrahydrobiopterin [nucleus]. MAR04538, no gene assigned.
- H2O [cytosol] ⇌ H2O [nucleus]. MAR04893, no gene assigned.
- O2 [cytosol] ⇌ O2 [nucleus]. MAR04904, no gene assigned.
- CoA [cytosol] ⇌ CoA [nucleus]. MAR04916, no gene assigned. PMID 14598172.
- PPi [cytosol] ⇌ PPi [nucleus]. MAR05422, no gene assigned.
- CTP [cytosol] ⇌ CTP [nucleus]. MAR05423, no gene assigned.
- thioredoxin [cytosol] ⇌ thioredoxin [nucleus]. MAR06617, no gene assigned.
- oxidized thioredoxin [cytosol] ⇌ oxidized thioredoxin [nucleus]. MAR06619, no gene assigned.
- 5-pp-inspP5 [cytosol] ⇌ 5-pp-inspP5 [nucleus]. MAR07653, no gene assigned.
- biocytin [cytosol] ⇌ biocytin [nucleus]. MAR07664, no gene assigned.
- AMP [cytosol] ⇌ AMP [nucleus]. MAR07712, no gene assigned.
- H2O2 [cytosol] ⇌ H2O2 [nucleus]. MAR07763, no gene assigned.
- Pi [cytosol] ⇌ Pi [nucleus]. MAR07764, no gene assigned.
- SAM [cytosol] ⇌ SAM [nucleus]. MAR07765, no gene assigned.
- SAH [cytosol] ⇌ SAH [nucleus]. MAR07767, no gene assigned.
- NAD+ [cytosol] ⇌ NAD+ [nucleus]. MAR07773, no gene assigned.
- ATP [cytosol] ⇌ ATP [nucleus]. MAR07786, no gene assigned.
- GTP [cytosol] ⇌ GTP [nucleus]. MAR07792, no gene assigned.
- dITP [cytosol] ⇌ dITP [nucleus]. MAR07855, no gene assigned.
- dTTP [cytosol] ⇌ dTTP [nucleus]. MAR07857, no gene assigned.
- dATP [cytosol] ⇌ dATP [nucleus]. MAR07861, no gene assigned.
- dIDP [cytosol] ⇌ dIDP [nucleus]. MAR07877, no gene assigned.
- [protein]-N6,N6,N6-trimethyl-L-lysine [nucleus] → [protein]-N6,N6,N6-trimethyl-L-lysine [endoplasmic reticulum]. MAR08028, no gene assigned.
- cGMP [cytosol] ⇌ cGMP [nucleus]. MAR08082, no gene assigned.
- O2- [cytosol] ⇌ O2- [nucleus]. MAR08412, no gene assigned.
- nicotinamide D-ribonucleotide [cytosol] ⇌ nicotinamide D-ribonucleotide [nucleus]. MAR08789, no gene assigned.
- PI pool [cytosol] ⇌ PI pool [nucleus]. MAR08828, no gene assigned.
- phosphatidylinositol-4,5-bisphosphate [cytosol] ⇌ phosphatidylinositol-4,5-bisphosphate [nucleus]. MAR08837, no gene assigned.
- 1-phosphatidyl-1D-myo-inositol-4-phosphate [cytosol] ⇌ 1-phosphatidyl-1D-myo-inositol-4-phosphate [nucleus]. MAR08838, no gene assigned.
- 1D-myo-inositol-1,3,4,5,6-pentakisphosphate [cytosol] ⇌ 1D-myo-inositol-1,3,4,5,6-pentakisphosphate [nucleus]. MAR08839, no gene assigned.
- 1D-myo-inositol-1,3,4,6-tetrakisphosphate [cytosol] ⇌ 1D-myo-inositol-1,3,4,6-tetrakisphosphate [nucleus]. MAR08840, no gene assigned.
- 1D-myo-inositol-1,4-bisphosphate [cytosol] ⇌ 1D-myo-inositol-1,4-bisphosphate [nucleus]. MAR08841, no gene assigned.
- myo-inositol-hexakisphosphate [cytosol] ⇌ myo-inositol-hexakisphosphate [nucleus]. MAR08843, no gene assigned.
- 1D-myo-inositol-bisdiphosphate-tetrakisphosphate [cytosol] ⇌ 1D-myo-inositol-bisdiphosphate-tetrakisphosphate [nucleus]. MAR08844, no gene assigned.
- triphosphate [cytosol] ⇌ triphosphate [nucleus]. MAR08845, no gene assigned.
- tetrahydrobiopterin [nucleus] ⇌ tetrahydrobiopterin [cytosol]. MAR09673, no gene assigned.
- tetrahydrobiopterin [cytosol] ⇌ tetrahydrobiopterin [extracellular]. Transport of 5,6,7,8-Tetrahydrobiopterin, no gene assigned. PMID 24870542.
- 1,2-diacylglycerol-LD-TAG pool [nucleus] → 1,2-diacylglycerol-LD-TAG pool [cytosol]. MAR09674, no gene assigned.
- 1,2-diacylglycerol-LD-TAG pool [extracellular] ⇌ 1,2-diacylglycerol-LD-TAG pool [cytosol]. Diacylglycerol Transport (EC 2.7.1.107), no gene assigned.
- se-adenosylselenomethionine [cytosol] ⇌ se-adenosylselenomethionine [nucleus]. MAR08638, no gene assigned.
- se-adenosyl-L-selenohomocysteine [cytosol] ⇌ se-adenosyl-L-selenohomocysteine [nucleus]. MAR08642, no gene assigned.
- D-glucitol [cytosol] ⇌ D-glucitol [lysosome]. MAR04314, encoded by ARCN1 or COPE or COPB1 or COPG2 or COPG1 or COPB2.
- NADPH [cytosol] → NADPH [lysosome]. MAR09016, no gene assigned.
- ADP [cytosol] → ADP [lysosome]. MAR09018, no gene assigned.
- D-galactosyl-N-acylsphingosine [cytosol] ⇌ D-galactosyl-N-acylsphingosine [lysosome]. MAR00791, no gene assigned.
- SM pool [cytosol] ⇌ SM pool [lysosome]. MAR00796, no gene assigned.
- SM pool [lysosome] → SM pool [endoplasmic reticulum]. MAR05249, no gene assigned.
- SM pool [cytosol] ⇌ SM pool [endoplasmic reticulum]. MAR00771, no gene assigned.
- sphingosine [cytosol] ⇌ sphingosine [lysosome]. MAR00798, no gene assigned.
- globotriaosylceramide [cytosol] ⇌ globotriaosylceramide [lysosome]. MAR00802, no gene assigned.
- GM1 [cytosol] ⇌ GM1 [lysosome]. MAR00831, no gene assigned.
- psychosine [cytosol] ⇌ psychosine [lysosome]. MAR00913, no gene assigned.
- PAPS [cytosol] ⇌ PAPS [lysosome]. MAR00929, no gene assigned.
- estrone [cytosol] ⇌ estrone [lysosome]. MAR02040, no gene assigned.
- 4-hydroxy-17beta-estradiol [cytosol] ⇌ 4-hydroxy-17beta-estradiol [lysosome]. MAR02087, no gene assigned.
- 17beta-estradiol-3,4-semiquinone [cytosol] ⇌ 17beta-estradiol-3,4-semiquinone [lysosome]. MAR02090, no gene assigned.
- 17beta-estradiol-2,3-semiquinone [cytosol] ⇌ 17beta-estradiol-2,3-semiquinone [lysosome]. MAR02101, no gene assigned.
- chitobiose [extracellular] → chitobiose [lysosome]. MAR03987, no gene assigned. PMID 17267599.
- H2O [cytosol] → H2O [lysosome]. MAR04887, no gene assigned. PMID 3888072, 4684694.
- O2 [cytosol] ⇌ O2 [lysosome]. MAR04903, no gene assigned.
- ADP [lysosome] + ATP [cytosol] → ADP [cytosol] + ATP [lysosome]. ATP:ADP phosphatransferase, encoded by NME3 or NME4 or NME7 or AK9 or NME6 or NME1 or NME2. PMID 1459, 18406340, 8132483, 14598172.
- N-acetylglucosamine [lysosome] → N-acetylglucosamine [cytosol]. MAR04962, no gene assigned. PMID 3988731, 6706970, 7050120.
- N-acetylglucosamine [cytosol] ⇌ N-acetylglucosamine [endoplasmic reticulum]. MAR04960, no gene assigned. PMID 3988731, 6706970, 7050120.
- N-acetylglucosamine [lysosome] ⇌ N-acetylglucosamine [endoplasmic reticulum]. MAR04961, no gene assigned. PMID 3988731, 6706970, 7050120.
- Pi [lysosome] → Pi [cytosol]. MAR05047, encoded by SLC25A19. PMID 8691743.
- arginine [lysosome] → arginine [cytosol]. MAR05048, encoded by SLC36A1. PMID 17466261, 7718542, 10049700, 10072483, 10391915, 10574970, 11004451, 11311135, 11389679, 11557028, 11564694, 11742812, 11827462, 12117417, 12824232, 14574404, 14770310, 7690540, 9751058, 9759917, 12883891, 16288981, 1904693, 4424190, 6432599, 9868191, 15465786, 16082501.
- asparagine [lysosome] → asparagine [cytosol]. MAR05049, encoded by SLC36A1. PMID 11452978.
- aspartate [lysosome] → aspartate [cytosol]. MAR05050, encoded by SLC36A1.
- cysteine [lysosome] → cysteine [cytosol]. MAR05051, encoded by SLC36A1. PMID 911815.
- glutamine [lysosome] → glutamine [cytosol]. MAR05052, encoded by SLC36A1. PMID 11311135, 11742806, 15280038, 16785209, 9829974.
- glycine [lysosome] → glycine [cytosol]. MAR05053, encoded by SLC36A1. PMID 16171773, 911815.
- histidine [lysosome] → histidine [cytosol]. MAR05054, encoded by SLC36A1. PMID 14770310, 11004451, 15465786, 16082501, 17466261, 7718542, 10049700, 10072483, 10391915, 10574970, 11311135, 11389679, 11557028, 11564694, 11742812, 11827462, 12117417, 12824232, 14574404, 7690540, 9751058, 9759917, 12883891, 16288981, 1904693, 4424190, 6432599, 9868191.
- leucine [lysosome] → leucine [cytosol]. MAR05055, encoded by SLC36A1. PMID 911815, 12930836, 16288981.
- lysine [lysosome] → lysine [cytosol]. MAR05056, encoded by SLC36A1. PMID 17466261, 7718542, 10049700, 10072483, 10391915, 10574970, 11004451, 11311135, 11389679, 11557028, 11564694, 11742812, 11827462, 12117417, 12824232, 14574404, 14770310, 7690540, 9751058, 9759917, 12883891, 16288981, 1904693, 4424190, 6432599, 9868191, 15465786, 16082501.
- methionine [lysosome] → methionine [cytosol]. MAR05057, encoded by SLC36A1. PMID 12930836, 16288981, 911815, 10049700, 10574970, 11389679, 11557028, 11564694, 12824232, 14574404.
- phenylalanine [lysosome] → phenylalanine [cytosol]. MAR05058, encoded by SLC36A1. PMID 10049700, 10574970, 11389679, 11557028, 11564694, 12824232, 14574404.
- proline [lysosome] → proline [cytosol]. MAR05059, encoded by SLC36A1. PMID 11004451, 911815.
- serine [lysosome] → serine [cytosol]. MAR05060, encoded by SLC36A1. PMID 11004451, 911815.
- tryptophan [lysosome] → tryptophan [cytosol]. MAR05061, encoded by SLC36A1.
- tyrosine [lysosome] → tyrosine [cytosol]. MAR05062, encoded by OCA2 or SLC36A1. PMID 12930836, 16288981, 911815, 10049700, 10574970, 11389679, 11557028, 11564694, 12824232, 14574404.
- valine [lysosome] → valine [cytosol]. MAR05063, encoded by SLC36A1.
- alanine [lysosome] → alanine [cytosol]. MAR05064, encoded by SLC36A1. PMID 4684694, 911815.
- isoleucine [lysosome] → isoleucine [cytosol]. MAR05065, encoded by SLC36A1. PMID 11004451, 11078698, 11311135, 11742806, 16785209, 911815.
- threonine [lysosome] → threonine [cytosol]. MAR05066, encoded by SLC36A1. PMID 911815.
- glutamate [lysosome] → glutamate [cytosol]. MAR05067, encoded by SLC36A1.
- GM2A [cytosol] → GM2A [lysosome]. MAR05226, no gene assigned.
- apocytochrome-C [cytosol] → apocytochrome-C [lysosome]. MAR05228, no gene assigned.
- LPL [cytosol] → LPL [lysosome]. MAR05230, no gene assigned.
- [protein]-L-serine [cytosol] ⇌ [protein]-L-serine [lysosome]. MAR07199, no gene assigned.
- [protein]-L-serine [lysosome] ⇌ [protein]-L-serine [endoplasmic reticulum]. MAR07198, no gene assigned.
- [protein]-L-serine [Golgi apparatus] ⇌ [protein]-L-serine [lysosome]. MAR07432, no gene assigned.
- D-xylose [lysosome] → D-xylose [cytosol]. MAR07252, no gene assigned.
- D-xylose [cytosol] ⇌ D-xylose [extracellular]. MAR08867, encoded by SLC2A3.
- [protein]-L-asparagine [cytosol] ⇌ [protein]-L-asparagine [lysosome]. MAR07283, no gene assigned.
- [protein]-L-asparagine [lysosome] ⇌ [protein]-L-asparagine [endoplasmic reticulum]. MAR07284, no gene assigned.
- mannose [lysosome] → mannose [cytosol]. MAR07430, no gene assigned.
- mannose [cytosol] ⇌ mannose [extracellular]. MAR04973, encoded by SLC2A3 or SLC2A1 or SLC2A2. PMID 12750891.
- mannose [extracellular] + Na+ [extracellular] → mannose [cytosol] + Na+ [cytosol]. MAR04975, encoded by SLC5A9.
- UDP-N-acetyl-D-galactosamine [cytosol] ⇌ UDP-N-acetyl-D-galactosamine [lysosome]. MAR07470, no gene assigned.
- adenine [cytosol] ⇌ adenine [lysosome]. MAR07710, encoded by SLC29A3.
- AMP [cytosol] ⇌ AMP [lysosome]. MAR07711, no gene assigned.
- CMP [cytosol] ⇌ CMP [lysosome]. MAR07720, no gene assigned.
- dTMP [cytosol] ⇌ dTMP [lysosome]. MAR07724, no gene assigned.
- CoA [cytosol] ⇌ CoA [lysosome]. MAR07730, no gene assigned.
- dephospho-CoA [cytosol] ⇌ dephospho-CoA [lysosome]. MAR07732, no gene assigned.
- H2O2 [cytosol] ⇌ H2O2 [lysosome]. MAR07762, no gene assigned.
- ATP [cytosol] + 3 H+ [cytosol] + H2O [cytosol] → ADP [cytosol] + 4 H+ [lysosome] + Pi [cytosol]. MAR07799, encoded by ATP6V0A1 or ATP6V1H or ATP6AP1 or ATP6V0A4 or TCIRG1 or ATP6V0B or ATP6V0D2 or ATP6V0D1 or ATP6V0A2 or ATP6V0C.
- de-Fuc form of PA6 [extracellular] → de-Fuc form of PA6 [lysosome]. MAR07907, no gene assigned.
- 10-formyl-THF [cytosol] ⇌ 10-formyl-THF [lysosome]. MAR07927, no gene assigned.
- pentaglutamyl-folate(DHF) [cytosol] → pentaglutamyl-folate(DHF) [lysosome]. MAR08118, no gene assigned.
- dihydrofolate [cytosol] ⇌ dihydrofolate [lysosome]. MAR08131, no gene assigned.
- beta-GalNAc-globoside [cytosol] ⇌ beta-GalNAc-globoside [lysosome]. MAR08196, no gene assigned.
- alpha-GalNAc-globoside [cytosol] ⇌ alpha-GalNAc-globoside [lysosome]. MAR08200, no gene assigned.
- globoside [cytosol] ⇌ globoside [lysosome]. MAR08203, no gene assigned.
- sulfatide galactocerebroside [cytosol] ⇌ sulfatide galactocerebroside [lysosome]. MAR08208, no gene assigned.
- digalactosylceramide [cytosol] ⇌ digalactosylceramide [lysosome]. MAR08216, no gene assigned.
- N-acetylgalactosamine [lysosome] → N-acetylgalactosamine [cytosol]. MAR08370, no gene assigned.